One subsystem of KBase model GCF_000949425.1, a genome-scale metabolic model of Paenibacillus sp. IHBB 10380: 12 reactions and 13 genes.
The model file names no subsystems; reactions are grouped by the subsystem or pathway that their identifiers have in BiGG, VMH, KEGG or MetaCyc, so a group may be only a fragment of its pathway.

- H2O + Nicotinamide ribonucleotide => Phosphate + N-Ribosylnicotinamide in the cytosol. Nicotinamide ribonucleotide phosphohydrolase (EC 3.1.3.5), encoded by UB51_RS18100. KEGG R02323.
- Phosphate + N-Ribosylnicotinamide <=> H+ + Nicotinamide + Ribose 1-phosphate in the cytosol. N-Ribosylnicotinamide:orthophosphate ribosyltransferase (EC 2.4.2.1), encoded by UB51_RS09970 and UB51_RS21485 and UB51_RS09565 and UB51_RS05140. KEGG R02294.
- H2O + Nicotinamide => NH3 + Niacin in the cytosol. Nicotinamide amidohydrolase (EC 3.5.1.19, 3.5.1.4), encoded by UB51_RS12195. KEGG R01268.
- Phosphate + Nicotinate D-ribonucleoside <=> H+ + Niacin + Ribose 1-phosphate in the cytosol. Nicotinate D-ribonucleoside:orthophosphate ribosyltransferase (EC 2.4.2.1), encoded by UB51_RS09970 and UB51_RS21485 and UB51_RS09565 and UB51_RS05140. KEGG R02295.
- PPi + Nicotinate ribonucleotide <=> PRPP + Niacin in the cytosol. Nicotinate D-ribonucleotide:diphosphate phosphoribosyltransferase (EC 2.4.2.11), encoded by UB51_RS12190. KEGG R01724.
- H+ + PRPP + Quinolinate => CO2 + PPi + Nicotinate ribonucleotide in the cytosol. Nicotinate-nucleotide:pyrophosphate phosphoribosyltransferase (carboxylating) (EC 2.4.2.19), encoded by UB51_RS22410. KEGG R03348.
- H2O + Nicotinate ribonucleotide => Phosphate + Nicotinate D-ribonucleoside in the cytosol. Nicotinate D-ribonucleotide phosphohydrolase (EC 3.1.3.5), encoded by UB51_RS18100. KEGG R03346.
- ATP + Nicotinate ribonucleotide <=> PPi + Deamido-NAD in the cytosol. ATP:nicotinamide-nucleotide adenylyltransferase (EC 2.7.7.1, 2.7.7.18), encoded by UB51_RS03135. KEGG R03005.
- ATP + NH3 + Deamido-NAD => NAD + PPi + AMP + 2 H+ in the cytosol. deamido-NAD+:ammonia ligase (AMP-forming) (EC 6.3.1.5, 6.3.5.1), encoded by UB51_RS25815. KEGG R00189.
- ATP + NAD <=> NADP + ADP + H+ in the cytosol. ATP:NAD+ 2'-phosphotransferase (EC 2.7.1.23), encoded by UB51_RS18200. KEGG R00104.
- O2 + L-Aspartate => H2O2 + H+ + Iminoaspartate in the cytosol. L-aspartate:oxygen oxidoreductase (EC 1.4.3.16), encoded by UB51_RS22405. KEGG R00481.
- Glycerone-phosphate + Iminoaspartate => 2 H2O + Phosphate + Quinolinate in the cytosol. glycerone phosphate:iminosuccinate alkyltransferase (cyclizing) (EC 2.5.1.72), encoded by UB51_RS22400. KEGG R04292.

Genes: UB51_RS22400, UB51_RS18100, UB51_RS22410, UB51_RS12195, UB51_RS03135, UB51_RS09970, UB51_RS21485, UB51_RS09565, UB51_RS05140, UB51_RS12190, UB51_RS18200, UB51_RS22405, UB51_RS25815

Subsystem: Nicotinate and nicotinamide metabolism